Glycine, serine and threonine metabolism in an organism or community that the file does not name
Subsystem of SRR9206512.asm1 (Gibbons-Lab/2021_microbiome_course_data), a genome-scale metabolic model of an organism or community that the file does not name. It holds 8 reactions and 10 genes.
The model file names no subsystems; reactions are grouped by the subsystem or pathway that their identifiers have in BiGG, VMH, KEGG or MetaCyc, so a group may be only a fragment of its pathway.

1. Aminoacetaldehyde CO2 ligase  spontaneous reaction (AALDCDLsi)
   2-Aminomalonate semialdehyde + H+ => Aminoacetaldehyde + CO2  (cytosol)
   Genes: none (spontaneous)

2. CHOLD3
   Choline + NADP+ => Betaine aldehyde + H+ + NADPH  (cytosol)
   Genes: k141_130_31

3. Betaine-aldehyde dehydrogenase (BETALDHx), EC 1.2.1.8
   Betaine aldehyde + H2O + NAD+ => Glycine betaine + 2 H+ + NADH  (cytosol)
   Genes: k141_89_13
   Rhea 15305, 15306; KEGG R02565; MetaNetX MNXR96237

4. Glycine-cleavage complex (GCCa), EC 1.4.4.2
   Glycine + H+ + Lipoylprotein S2X => S Aminomethyldihydrolipoylprotein CH6NS2X + CO2  (cytosol)
   Genes: k141_56_83 or (k141_123_31 and k141_56_83) or (k141_177_75 and k141_180_56 and k141_56_83)
   KEGG R03425; MetaNetX MNXR100067

5. 2-Oxobutanoate dehydrogenase, cytosolic (OBDHc)
   2-Oxobutanoate + CoA + NAD+ => CO2 + NADH + Propanoyl-CoA  (cytosol)
   Genes: (k141_150_27 and k141_177_75) or (k141_150_27 and k141_64_17)
   Rhea 33223, 33224; MetaNetX MNXR102133

6. SERDA
   L-Serine => 2-aminoprop-2-enoate + H2O + H+  (cytosol)
   Genes: k141_117_22

7. APDH
   2-aminoprop-2-enoate + H2O + H+ => Ammonium + Pyruvate  (cytosol)

8. Serine racemase (SERR), EC 5.1.1.10, 5.1.1.18
   L-Serine <=> D-Serine  (cytosol)
   Genes: k141_78_22
   Rhea 10980, 10981; KEGG R00589; MetaNetX MNXR104348

Genes: k141_89_13, k141_130_31, k141_56_83, k141_123_31, k141_177_75, k141_180_56, k141_150_27, k141_64_17, k141_117_22, k141_78_22